Generated by homology with MetaCyc database (JunGeng/Microbiota-D3): L-proline biosynthesis III
Organism: Enterococcus faecalis V583
3 reactions and 4 genes.

reaction | equation | compartment | EC | gene rule | PMID
glutamate 5-kinase;gamma-glutamyl kinase | ATP + L-glutamate → ADP + gamma-L-glutamyl 5-phosphate | system | 2.7.2.11 | NP_813848.1 | -
glutamate-5-semialdehyde dehydrogenase;gamma-glutamyl phosphate reductase | gamma-L-glutamyl 5-phosphate + NADPH + H+ → L-glutamate-5-semialdehyde + NADP+ + phosphate | system | 1.2.1.41 | NP_813847.1 | -
pyrroline-5-carboxylate reductase;PCA reductase | (S)-1-pyrroline-5-carboxylate + NADH-P-OR-NOP + 2 H+ → NAD(P)+ + L-proline | system | 1.5.1.2 | NP_814698.1 or NP_816072.1 | -